De Novo Triacylglycerol Biosynthesis TG(20:2(11Z,14Z)/20:4(8Z,11Z,14Z,17Z)/22:4(7Z,10Z,13Z,16Z)) (SMP0067783, PW068793)

Organism: Mus musculus
Category: Metabolite Pathway / Metabolic
Propagated by homology from SMP0034732

Summary:
A triglyceride (TG, triacylglycerol, TAG, or triacylglyceride) is an ester derived from glycerol and three fatty acids. Triglycerides are the main constituents of body fat in humans and other animals, as well as vegetable fat. They are also present in the blood to enable the bidirectional transference of adipose fat and blood glucose from the liver, and are a major component of human skin oils (Wikipedia). De novo biosynthesis of triglycerides is also known as the phosphatidic acid pathway, and it is mainly associated with the liver and adipose tissue. All membrane-localized enzymes are coloured dark green in the image. First, dihydroxyacetone phosphate (or glycerone phosphate) from glycolysis is used by the cytosolic enzyme glycerol-3-phosphate dehydrogenase [NAD(+)] to synthesize sn-glycerol 3-phosphate. Second, the mitochondrial outer membrane enzyme glycerol-3-phosphate acyltransferase esterifies an acyl-group to the sn-1 position of sn-glycerol 3-phosphate to form 1-acyl-sn-glycerol 3-phosphate (lysophosphatidic acid or LPA). The next three steps are localized to the endoplasmic reticulum membrane. The enzyme 1-acyl-sn-glycerol-3-phosphate acyltransferase converts LPA into phosphatidic acid (1,2-diacyl-sn-glycerol 3-phosphate) by esterifying an acyl-group to the sn-2 position of the glycerol backbone. Next, magnesium-dependent phosphatidate phosphatase catalyzes the conversion of phosphatidic acid into diacylglycerol. Last, the enzyme diacylglycerol O-acyltransferase synthesizes triacylglycerol from diacylglycerol and a fatty acyl-CoA.

Steps:
1. NADH + Dihydroxyacetone phosphate + Hydrogen Ion => NAD + Glycerol 3-phosphate; enzyme: Glycerol-3-phosphate dehydrogenase [NAD(+)], cytoplasmic (Gpd1)
2. Eicosadienoyl-CoA + Glycerol 3-phosphate => Coenzyme A + LPA(20:2(11Z,14Z)/0:0); enzyme: Glycerol-3-phosphate acyltransferase 1, mitochondrial (Gpam)
3. Transport: LPA(20:2(11Z,14Z)/0:0) [Mitochondrial Outer Membrane] => LPA(20:2(11Z,14Z)/0:0) [Endoplasmic Reticulum Membrane]
4. Eicosatetraenoyl-CoA + LPA(20:2(11Z,14Z)/0:0) => Coenzyme A + PA(20:2(11Z,14Z)/20:4(8Z,11Z,14Z,17Z)); enzyme: 1-acyl-sn-glycerol-3-phosphate acyltransferase beta (Agpat2)
5. Water + PA(20:2(11Z,14Z)/20:4(8Z,11Z,14Z,17Z)) => DG(20:2(11Z,14Z)/20:4(8Z,11Z,14Z,17Z)/0:0) + Phosphate; enzyme: Phosphatidate phosphatase LPIN1 (Lpin1)
6. DG(20:2(11Z,14Z)/20:4(8Z,11Z,14Z,17Z)/0:0) + Adrenoyl-CoA => Coenzyme A + TG(20:2(11Z,14Z)/20:4(8Z,11Z,14Z,17Z)/22:4(7Z,10Z,13Z,16Z)); enzyme: Diacylglycerol O-acyltransferase 1 (Dgat1)

Linked pathways:
Glycolysis via Dihydroxyacetone phosphate

Proteins:
Diacylglycerol O-acyltransferase 1 (Dgat1, Q9Z2A7); Glycerol-3-phosphate acyltransferase 1, mitochondrial (Gpam, Q61586); Phosphatidate phosphatase LPIN1 (Lpin1, Q91ZP3); 1-acyl-sn-glycerol-3-phosphate acyltransferase beta (Agpat2, Q8K3K7); Glycerol-3-phosphate dehydrogenase [NAD(+)], cytoplasmic (Gpd1, P13707)

Metabolites:
Adrenoyl-CoA; Coenzyme A; DG(20:2(11Z,14Z)/20:4(8Z,11Z,14Z,17Z)/0:0); Dihydroxyacetone phosphate; Eicosadienoyl-CoA; Eicosatetraenoyl-CoA; Glycerol 3-phosphate; Hydrogen Ion; LPA(20:2(11Z,14Z)/0:0); NAD; NADH; PA(20:2(11Z,14Z)/20:4(8Z,11Z,14Z,17Z)); Phosphate; TG(20:2(11Z,14Z)/20:4(8Z,11Z,14Z,17Z)/22:4(7Z,10Z,13Z,16Z)); Water

References:
PMID 8944226, PMID 3027100, PMID 3755721, PMID 3015943, PMID 11792863, PMID 11138012, PMID 16141072